Pyrimidine catabolism in Ochrobactrum anthropi ATCC 49188
Subsystem of AGORA2 Ochrobactrum anthropi ATCC 49188, a genome-scale metabolic model of Ochrobactrum anthropi ATCC 49188, version 2.01. It holds 11 reactions and 11 genes.
Reactions are grouped by the subsystem they have in other AGORA2 strains.

1. Cytosine Deaminase (CSND), EC 3.5.4.1
   cytosine + H2O + H+ -> Ammonium + uracil  (cytoplasm)
   Genes: g.1468.peg.2444 or g.1468.peg.3631
   Rhea 20608; KEGG R00974; MetaNetX MNXR96927

2. Cytidine Deaminase (CYTD), EC 3.5.4.5
   Cytidine + H2O + H+ -> Ammonium + Uridine  (cytoplasm)
   Genes: g.1468.peg.3146
   Rhea 16072; KEGG R01878; MetaNetX MNXR97039

3. Deoxycytidine Deaminase (DCYTD), EC 3.5.4.5
   Deoxycytidine + H2O + H+ -> Deoxyuridine + Ammonium  (cytoplasm)
   Genes: g.1468.peg.3146
   Rhea 13436; KEGG R02485; MetaNetX MNXR97207

4. Dihydropyrimidinase (5, 6-Dihydrouracil) (DHPM1), EC 3.5.2.2
   5,6-dihydrouracil + H2O -> N-carbamoyl-beta-alaninate + H+  (cytoplasm)
   Genes: g.1468.peg.3038 or g.1468.peg.1614
   Rhea 16124; KEGG R02269; MetaNetX MNXR97432

5. B-Ureidopropionase (UPPN), EC 3.5.1.6
   N-carbamoyl-beta-alaninate + H2O + 2 H+ -> beta-alanine + CO2 + Ammonium  (cytoplasm)
   Genes: g.1468.peg.3933
   KEGG R00905; MetaNetX MNXR96347

6. Dihydropyrimidinase (Dihydrothymine) (DHPM2), EC 3.5.2.2
   5,6-dihydrothymine + H2O -> 3-Ureidoisobutyrate + H+  (cytoplasm)
   Genes: g.1468.peg.3038 or g.1468.peg.1614
   MetaNetX MNXR97433

7. Beta-Ureidopropionase (D-3-Amino-Isobutanoate Forming) (BUP2)
   3-Ureidoisobutyrate + H2O + 2 H+ -> D-3-Amino-isobutanoate + CO2 + Ammonium  (cytoplasm)
   Genes: g.1468.peg.3933
   MetaNetX MNXR96346

8. DUTP Diphosphatase (DUTPDP), EC 3.6.1.-, 3.6.1.23, 3.6.1.9
   dUTP + H2O -> dUMP + H+ + Diphosphate  (cytoplasm)
   Genes: g.1468.peg.9 or g.1468.peg.741
   Rhea 10251; KEGG R02100; MetaNetX MNXR97822

9. 5-Nucleotidase (dUMP) (NTD1), EC 3.1.3.5, 3.1.3.89
   dUMP + H2O -> Deoxyuridine + phosphate  (cytoplasm)
   Genes: g.1468.peg.1903
   Rhea 29358; KEGG R02102; MetaNetX MNXR102028

10. 5-Methylcytosine aminohydrolase (MCSNAH1r), EC 3.5.4.1
   5-Methylcytosine + H2O + H+ -> Ammonium + Thymine  (cytoplasm)
   Genes: g.1468.peg.3631 or g.1468.peg.2444
   MetaNetX MNXR83288

11. P1,P4-Bis(5-nucleosyl)-tetraphosphate nucleotidohydrolase (UP4GH), EC 3.6.1.17
   H2O + P1,P4-Bis(5-uridyl) tetraphosphate; UppppU <-> 2 H+ + UMP + UTP  (cytoplasm)
   Genes: g.1468.peg.1653 or g.1468.peg.1408
   MetaNetX MNXR73713